One subsystem of HMR_ecModel (SysBioChalmers/EnzymeConstrained_humanModels), a genome-scale metabolic model of an organism or community that the file does not name: 23767 reactions (part 47 of 108).
The model file names no subsystems; reactions are grouped by the subsystem or pathway that their identifiers have in BiGG, VMH, KEGG or MetaCyc, so a group may be only a fragment of its pathway.

reaction | equation | compartment | EC | gene rule | PMID
(No1) | H+ [endoplasmic reticulum] + NADPH [endoplasmic reticulum] + O2 [endoplasmic reticulum] + progesterone [endoplasmic reticulum] + 9.92063e-05 prot_P08686 [extracellular] -> 11-deoxycorticosterone [endoplasmic reticulum] + H2O [endoplasmic reticulum] + NADP+ [endoplasmic reticulum] | several | - | - | -
(No1) | H+ [endoplasmic reticulum] + NADPH [endoplasmic reticulum] + O2 [endoplasmic reticulum] + progesterone [endoplasmic reticulum] + 9.92063e-05 prot_P05093 [extracellular] -> 17alpha-hydroxyprogesterone [endoplasmic reticulum] + H2O [endoplasmic reticulum] + NADP+ [endoplasmic reticulum] | several | - | - | -
(No1) | 17alpha-hydroxyprogesterone [endoplasmic reticulum] + H+ [endoplasmic reticulum] + NADPH [endoplasmic reticulum] + O2 [endoplasmic reticulum] + 6.94444e-05 prot_P08686 [extracellular] -> 11-deoxycortisol [endoplasmic reticulum] + H2O [endoplasmic reticulum] + NADP+ [endoplasmic reticulum] | several | - | - | -
(No2) | 0.00231481 prot_P26439 [extracellular] + pmet_HMR_7931 [endoplasmic reticulum] -> H+ [endoplasmic reticulum] + NADH [endoplasmic reticulum] + progesterone [endoplasmic reticulum] | several | - | - | -
(No1) | 11-deoxycorticosterone [mitochondria] + H+ [mitochondria] + NADPH [mitochondria] + 2 O2 [mitochondria] + 0.000326797 prot_P19099 [extracellular] -> aldosterone [mitochondria] + 2 H2O [mitochondria] + NADP+ [mitochondria] | several | - | - | -
(No1) | 0.00231481 prot_P14060 [extracellular] + pmet_HMR_7939 [endoplasmic reticulum] -> 17alpha-hydroxyprogesterone [endoplasmic reticulum] + H+ [endoplasmic reticulum] + NADH [endoplasmic reticulum] | several | - | - | -
(No2) | 0.00231481 prot_P26439 [extracellular] + pmet_HMR_7939 [endoplasmic reticulum] -> 17alpha-hydroxyprogesterone [endoplasmic reticulum] + H+ [endoplasmic reticulum] + NADH [endoplasmic reticulum] | several | - | - | -
(No1) | 2.17865e-05 prot_Q9HB55 [extracellular] + pmet_HMR_7940 [endoplasmic reticulum] -> estrone [endoplasmic reticulum] + formate [endoplasmic reticulum] + 2 H2O [endoplasmic reticulum] + NADP+ [endoplasmic reticulum] | several | - | - | -
(arm) | estrone [endoplasmic reticulum] + H+ [cytosol] + NADPH [endoplasmic reticulum] -> pmet_HMR_2041 [endoplasmic reticulum] | several | - | - | -
(No1) | 4.78927e-05 prot_O14756 [extracellular] + pmet_HMR_2041 [endoplasmic reticulum] -> estradiol-17beta [endoplasmic reticulum] + NADP+ [endoplasmic reticulum] | several | - | - | -
(No1) | estradiol-17beta [endoplasmic reticulum] + H+ [endoplasmic reticulum] + NADPH [endoplasmic reticulum] + O2 [endoplasmic reticulum] + 2.17865e-05 prot_P08684 [extracellular] -> 4-hydroxy-17beta-estradiol [endoplasmic reticulum] + H2O [endoplasmic reticulum] + NADP+ [endoplasmic reticulum] | several | - | - | -
(No2) | 4.78927e-05 prot_P37059 [extracellular] + pmet_HMR_2041 [endoplasmic reticulum] -> estradiol-17beta [endoplasmic reticulum] + NADP+ [endoplasmic reticulum] | several | - | - | -
(No3) | 4.78927e-05 prot_P14061 [extracellular] + pmet_HMR_2041 [endoplasmic reticulum] -> estradiol-17beta [endoplasmic reticulum] + NADP+ [endoplasmic reticulum] | several | - | - | -
(No4) | 1.55183e-06 prot_Q92506 [extracellular] + pmet_HMR_2041 [endoplasmic reticulum] -> estradiol-17beta [endoplasmic reticulum] + NADP+ [endoplasmic reticulum] | several | - | - | -
(No5) | 4.78927e-05 prot_P56937 [extracellular] + pmet_HMR_2041 [endoplasmic reticulum] -> estradiol-17beta [endoplasmic reticulum] + NADP+ [endoplasmic reticulum] | several | - | - | -
(No6) | 1.55183e-06 prot_Q53GQ0 [extracellular] + pmet_HMR_2041 [endoplasmic reticulum] -> estradiol-17beta [endoplasmic reticulum] + NADP+ [endoplasmic reticulum] | several | - | - | -
(No7) | 4.78927e-05 prot_Q8NBQ5 [extracellular] + pmet_HMR_2041 [endoplasmic reticulum] -> estradiol-17beta [endoplasmic reticulum] + NADP+ [endoplasmic reticulum] | several | - | - | -
(No1) | estrone [endoplasmic reticulum] + H+ [endoplasmic reticulum] + NADPH [endoplasmic reticulum] + O2 [endoplasmic reticulum] + 2.17865e-05 prot_P08684 [extracellular] -> 4-hydroxyestrone [endoplasmic reticulum] + H2O [endoplasmic reticulum] + NADP+ [endoplasmic reticulum] | several | - | - | -
(No1) | estrone [endoplasmic reticulum] + H+ [endoplasmic reticulum] + NADPH [endoplasmic reticulum] + O2 [endoplasmic reticulum] + 2.17865e-05 prot_P08684 [extracellular] -> 2-hydroxyestrone [endoplasmic reticulum] + H2O [endoplasmic reticulum] + NADP+ [endoplasmic reticulum] | several | - | - | -
(No2) | 2.17865e-05 prot_P10635 [extracellular] + pmet_HMR_7940 [endoplasmic reticulum] -> estrone [endoplasmic reticulum] + formate [endoplasmic reticulum] + 2 H2O [endoplasmic reticulum] + NADP+ [endoplasmic reticulum] | several | - | - | -
(No3) | 2.17865e-05 prot_P20815 [extracellular] + pmet_HMR_7940 [endoplasmic reticulum] -> estrone [endoplasmic reticulum] + formate [endoplasmic reticulum] + 2 H2O [endoplasmic reticulum] + NADP+ [endoplasmic reticulum] | several | - | - | -
(No4) | 2.17865e-05 prot_P33260 [extracellular] + pmet_HMR_7940 [endoplasmic reticulum] -> estrone [endoplasmic reticulum] + formate [endoplasmic reticulum] + 2 H2O [endoplasmic reticulum] + NADP+ [endoplasmic reticulum] | several | - | - | -
(No5) | 1.17702e-05 prot_P05181 [extracellular] + pmet_HMR_7940 [endoplasmic reticulum] -> estrone [endoplasmic reticulum] + formate [endoplasmic reticulum] + 2 H2O [endoplasmic reticulum] + NADP+ [endoplasmic reticulum] | several | - | - | -
(No6) | 2.17865e-05 prot_P51589 [extracellular] + pmet_HMR_7940 [endoplasmic reticulum] -> estrone [endoplasmic reticulum] + formate [endoplasmic reticulum] + 2 H2O [endoplasmic reticulum] + NADP+ [endoplasmic reticulum] | several | - | - | -
(No7) | 2.17865e-05 prot_P11511 [extracellular] + pmet_HMR_7940 [endoplasmic reticulum] -> estrone [endoplasmic reticulum] + formate [endoplasmic reticulum] + 2 H2O [endoplasmic reticulum] + NADP+ [endoplasmic reticulum] | several | - | - | -
(No8) | 2.17865e-05 prot_Q16678 [extracellular] + pmet_HMR_7940 [endoplasmic reticulum] -> estrone [endoplasmic reticulum] + formate [endoplasmic reticulum] + 2 H2O [endoplasmic reticulum] + NADP+ [endoplasmic reticulum] | several | - | - | -
(No9) | 1.17702e-05 prot_P11712 [extracellular] + pmet_HMR_7940 [endoplasmic reticulum] -> estrone [endoplasmic reticulum] + formate [endoplasmic reticulum] + 2 H2O [endoplasmic reticulum] + NADP+ [endoplasmic reticulum] | several | - | - | -
(No10) | 2.17865e-05 prot_P10632 [extracellular] + pmet_HMR_7940 [endoplasmic reticulum] -> estrone [endoplasmic reticulum] + formate [endoplasmic reticulum] + 2 H2O [endoplasmic reticulum] + NADP+ [endoplasmic reticulum] | several | - | - | -
(No11) | 2.17865e-05 prot_P04798 [extracellular] + pmet_HMR_7940 [endoplasmic reticulum] -> estrone [endoplasmic reticulum] + formate [endoplasmic reticulum] + 2 H2O [endoplasmic reticulum] + NADP+ [endoplasmic reticulum] | several | - | - | -
(No12) | 2.17865e-05 prot_P05177 [extracellular] + pmet_HMR_7940 [endoplasmic reticulum] -> estrone [endoplasmic reticulum] + formate [endoplasmic reticulum] + 2 H2O [endoplasmic reticulum] + NADP+ [endoplasmic reticulum] | several | - | - | -
(No13) | 2.17865e-05 prot_P13584 [extracellular] + pmet_HMR_7940 [endoplasmic reticulum] -> estrone [endoplasmic reticulum] + formate [endoplasmic reticulum] + 2 H2O [endoplasmic reticulum] + NADP+ [endoplasmic reticulum] | several | - | - | -
(No14) | 2.17865e-05 prot_Q7Z449 [extracellular] + pmet_HMR_7940 [endoplasmic reticulum] -> estrone [endoplasmic reticulum] + formate [endoplasmic reticulum] + 2 H2O [endoplasmic reticulum] + NADP+ [endoplasmic reticulum] | several | - | - | -
(No15) | 2.17865e-05 prot_P08684 [extracellular] + pmet_HMR_7940 [endoplasmic reticulum] -> estrone [endoplasmic reticulum] + formate [endoplasmic reticulum] + 2 H2O [endoplasmic reticulum] + NADP+ [endoplasmic reticulum] | several | - | - | -
(No16) | 2.17865e-05 prot_P24462 [extracellular] + pmet_HMR_7940 [endoplasmic reticulum] -> estrone [endoplasmic reticulum] + formate [endoplasmic reticulum] + 2 H2O [endoplasmic reticulum] + NADP+ [endoplasmic reticulum] | several | - | - | -
(No17) | 2.17865e-05 prot_Q96SQ9 [extracellular] + pmet_HMR_7940 [endoplasmic reticulum] -> estrone [endoplasmic reticulum] + formate [endoplasmic reticulum] + 2 H2O [endoplasmic reticulum] + NADP+ [endoplasmic reticulum] | several | - | - | -
(No18) | 0.000606502 prot_Q9HBI6 [extracellular] + pmet_HMR_7940 [endoplasmic reticulum] -> estrone [endoplasmic reticulum] + formate [endoplasmic reticulum] + 2 H2O [endoplasmic reticulum] + NADP+ [endoplasmic reticulum] | several | - | - | -
(No19) | 2.17865e-05 prot_Q86W10 [extracellular] + pmet_HMR_7940 [endoplasmic reticulum] -> estrone [endoplasmic reticulum] + formate [endoplasmic reticulum] + 2 H2O [endoplasmic reticulum] + NADP+ [endoplasmic reticulum] | several | - | - | -
(No20) | 2.17865e-05 prot_Q9HCS2 [extracellular] + pmet_HMR_7940 [endoplasmic reticulum] -> estrone [endoplasmic reticulum] + formate [endoplasmic reticulum] + 2 H2O [endoplasmic reticulum] + NADP+ [endoplasmic reticulum] | several | - | - | -
(No21) | 2.17865e-05 prot_Q8N118 [extracellular] + pmet_HMR_7940 [endoplasmic reticulum] -> estrone [endoplasmic reticulum] + formate [endoplasmic reticulum] + 2 H2O [endoplasmic reticulum] + NADP+ [endoplasmic reticulum] | several | - | - | -
(No22) | 2.17865e-05 prot_P98187 [extracellular] + pmet_HMR_7940 [endoplasmic reticulum] -> estrone [endoplasmic reticulum] + formate [endoplasmic reticulum] + 2 H2O [endoplasmic reticulum] + NADP+ [endoplasmic reticulum] | several | - | - | -
(No23) | 1.17702e-05 prot_P20813 [extracellular] + pmet_HMR_7940 [endoplasmic reticulum] -> estrone [endoplasmic reticulum] + formate [endoplasmic reticulum] + 2 H2O [endoplasmic reticulum] + NADP+ [endoplasmic reticulum] | several | - | - | -
(No24) | 2.17865e-05 prot_P24903 [extracellular] + pmet_HMR_7940 [endoplasmic reticulum] -> estrone [endoplasmic reticulum] + formate [endoplasmic reticulum] + 2 H2O [endoplasmic reticulum] + NADP+ [endoplasmic reticulum] | several | - | - | -
(No25) | 2.17865e-05 prot_Q16696 [extracellular] + pmet_HMR_7940 [endoplasmic reticulum] -> estrone [endoplasmic reticulum] + formate [endoplasmic reticulum] + 2 H2O [endoplasmic reticulum] + NADP+ [endoplasmic reticulum] | several | - | - | -
(No26) | 2.17865e-05 prot_P20853 [extracellular] + pmet_HMR_7940 [endoplasmic reticulum] -> estrone [endoplasmic reticulum] + formate [endoplasmic reticulum] + 2 H2O [endoplasmic reticulum] + NADP+ [endoplasmic reticulum] | several | - | - | -
(No27) | 1.17702e-05 prot_P11509 [extracellular] + pmet_HMR_7940 [endoplasmic reticulum] -> estrone [endoplasmic reticulum] + formate [endoplasmic reticulum] + 2 H2O [endoplasmic reticulum] + NADP+ [endoplasmic reticulum] | several | - | - | -
(No1) | 2.17865e-05 prot_Q9HB55 [extracellular] + pmet_HMR_7941 [endoplasmic reticulum] -> estradiol-17beta [endoplasmic reticulum] + formate [endoplasmic reticulum] + 2 H2O [endoplasmic reticulum] + NADP+ [endoplasmic reticulum] | several | - | - | -
(No2) | 2.17865e-05 prot_P10635 [extracellular] + pmet_HMR_7941 [endoplasmic reticulum] -> estradiol-17beta [endoplasmic reticulum] + formate [endoplasmic reticulum] + 2 H2O [endoplasmic reticulum] + NADP+ [endoplasmic reticulum] | several | - | - | -
(No3) | 2.17865e-05 prot_P20815 [extracellular] + pmet_HMR_7941 [endoplasmic reticulum] -> estradiol-17beta [endoplasmic reticulum] + formate [endoplasmic reticulum] + 2 H2O [endoplasmic reticulum] + NADP+ [endoplasmic reticulum] | several | - | - | -
(No4) | 2.17865e-05 prot_P33260 [extracellular] + pmet_HMR_7941 [endoplasmic reticulum] -> estradiol-17beta [endoplasmic reticulum] + formate [endoplasmic reticulum] + 2 H2O [endoplasmic reticulum] + NADP+ [endoplasmic reticulum] | several | - | - | -
(No5) | 1.17702e-05 prot_P05181 [extracellular] + pmet_HMR_7941 [endoplasmic reticulum] -> estradiol-17beta [endoplasmic reticulum] + formate [endoplasmic reticulum] + 2 H2O [endoplasmic reticulum] + NADP+ [endoplasmic reticulum] | several | - | - | -
(No6) | 2.17865e-05 prot_P51589 [extracellular] + pmet_HMR_7941 [endoplasmic reticulum] -> estradiol-17beta [endoplasmic reticulum] + formate [endoplasmic reticulum] + 2 H2O [endoplasmic reticulum] + NADP+ [endoplasmic reticulum] | several | - | - | -
(No7) | 2.17865e-05 prot_P11511 [extracellular] + pmet_HMR_7941 [endoplasmic reticulum] -> estradiol-17beta [endoplasmic reticulum] + formate [endoplasmic reticulum] + 2 H2O [endoplasmic reticulum] + NADP+ [endoplasmic reticulum] | several | - | - | -
(No8) | 2.17865e-05 prot_Q16678 [extracellular] + pmet_HMR_7941 [endoplasmic reticulum] -> estradiol-17beta [endoplasmic reticulum] + formate [endoplasmic reticulum] + 2 H2O [endoplasmic reticulum] + NADP+ [endoplasmic reticulum] | several | - | - | -
(No9) | 1.17702e-05 prot_P11712 [extracellular] + pmet_HMR_7941 [endoplasmic reticulum] -> estradiol-17beta [endoplasmic reticulum] + formate [endoplasmic reticulum] + 2 H2O [endoplasmic reticulum] + NADP+ [endoplasmic reticulum] | several | - | - | -
(No10) | 2.17865e-05 prot_P10632 [extracellular] + pmet_HMR_7941 [endoplasmic reticulum] -> estradiol-17beta [endoplasmic reticulum] + formate [endoplasmic reticulum] + 2 H2O [endoplasmic reticulum] + NADP+ [endoplasmic reticulum] | several | - | - | -
(No11) | 2.17865e-05 prot_P04798 [extracellular] + pmet_HMR_7941 [endoplasmic reticulum] -> estradiol-17beta [endoplasmic reticulum] + formate [endoplasmic reticulum] + 2 H2O [endoplasmic reticulum] + NADP+ [endoplasmic reticulum] | several | - | - | -
(No12) | 2.17865e-05 prot_P05177 [extracellular] + pmet_HMR_7941 [endoplasmic reticulum] -> estradiol-17beta [endoplasmic reticulum] + formate [endoplasmic reticulum] + 2 H2O [endoplasmic reticulum] + NADP+ [endoplasmic reticulum] | several | - | - | -
(No13) | 2.17865e-05 prot_P13584 [extracellular] + pmet_HMR_7941 [endoplasmic reticulum] -> estradiol-17beta [endoplasmic reticulum] + formate [endoplasmic reticulum] + 2 H2O [endoplasmic reticulum] + NADP+ [endoplasmic reticulum] | several | - | - | -
(No14) | 2.17865e-05 prot_Q7Z449 [extracellular] + pmet_HMR_7941 [endoplasmic reticulum] -> estradiol-17beta [endoplasmic reticulum] + formate [endoplasmic reticulum] + 2 H2O [endoplasmic reticulum] + NADP+ [endoplasmic reticulum] | several | - | - | -
(No15) | 2.17865e-05 prot_P08684 [extracellular] + pmet_HMR_7941 [endoplasmic reticulum] -> estradiol-17beta [endoplasmic reticulum] + formate [endoplasmic reticulum] + 2 H2O [endoplasmic reticulum] + NADP+ [endoplasmic reticulum] | several | - | - | -
(No16) | 2.17865e-05 prot_P24462 [extracellular] + pmet_HMR_7941 [endoplasmic reticulum] -> estradiol-17beta [endoplasmic reticulum] + formate [endoplasmic reticulum] + 2 H2O [endoplasmic reticulum] + NADP+ [endoplasmic reticulum] | several | - | - | -
(No17) | 2.17865e-05 prot_Q96SQ9 [extracellular] + pmet_HMR_7941 [endoplasmic reticulum] -> estradiol-17beta [endoplasmic reticulum] + formate [endoplasmic reticulum] + 2 H2O [endoplasmic reticulum] + NADP+ [endoplasmic reticulum] | several | - | - | -
(No18) | 0.000606502 prot_Q9HBI6 [extracellular] + pmet_HMR_7941 [endoplasmic reticulum] -> estradiol-17beta [endoplasmic reticulum] + formate [endoplasmic reticulum] + 2 H2O [endoplasmic reticulum] + NADP+ [endoplasmic reticulum] | several | - | - | -
(No19) | 2.17865e-05 prot_Q86W10 [extracellular] + pmet_HMR_7941 [endoplasmic reticulum] -> estradiol-17beta [endoplasmic reticulum] + formate [endoplasmic reticulum] + 2 H2O [endoplasmic reticulum] + NADP+ [endoplasmic reticulum] | several | - | - | -
(No20) | 2.17865e-05 prot_Q9HCS2 [extracellular] + pmet_HMR_7941 [endoplasmic reticulum] -> estradiol-17beta [endoplasmic reticulum] + formate [endoplasmic reticulum] + 2 H2O [endoplasmic reticulum] + NADP+ [endoplasmic reticulum] | several | - | - | -
(No21) | 2.17865e-05 prot_Q8N118 [extracellular] + pmet_HMR_7941 [endoplasmic reticulum] -> estradiol-17beta [endoplasmic reticulum] + formate [endoplasmic reticulum] + 2 H2O [endoplasmic reticulum] + NADP+ [endoplasmic reticulum] | several | - | - | -
(No22) | 2.17865e-05 prot_P98187 [extracellular] + pmet_HMR_7941 [endoplasmic reticulum] -> estradiol-17beta [endoplasmic reticulum] + formate [endoplasmic reticulum] + 2 H2O [endoplasmic reticulum] + NADP+ [endoplasmic reticulum] | several | - | - | -
(No23) | 1.17702e-05 prot_P20813 [extracellular] + pmet_HMR_7941 [endoplasmic reticulum] -> estradiol-17beta [endoplasmic reticulum] + formate [endoplasmic reticulum] + 2 H2O [endoplasmic reticulum] + NADP+ [endoplasmic reticulum] | several | - | - | -
(No24) | 2.17865e-05 prot_P24903 [extracellular] + pmet_HMR_7941 [endoplasmic reticulum] -> estradiol-17beta [endoplasmic reticulum] + formate [endoplasmic reticulum] + 2 H2O [endoplasmic reticulum] + NADP+ [endoplasmic reticulum] | several | - | - | -
(No25) | 2.17865e-05 prot_Q16696 [extracellular] + pmet_HMR_7941 [endoplasmic reticulum] -> estradiol-17beta [endoplasmic reticulum] + formate [endoplasmic reticulum] + 2 H2O [endoplasmic reticulum] + NADP+ [endoplasmic reticulum] | several | - | - | -
(No26) | 2.17865e-05 prot_P20853 [extracellular] + pmet_HMR_7941 [endoplasmic reticulum] -> estradiol-17beta [endoplasmic reticulum] + formate [endoplasmic reticulum] + 2 H2O [endoplasmic reticulum] + NADP+ [endoplasmic reticulum] | several | - | - | -
(No27) | 1.17702e-05 prot_P11509 [extracellular] + pmet_HMR_7941 [endoplasmic reticulum] -> estradiol-17beta [endoplasmic reticulum] + formate [endoplasmic reticulum] + 2 H2O [endoplasmic reticulum] + NADP+ [endoplasmic reticulum] | several | - | - | -
(No1) | estrone 3-sulfate [endoplasmic reticulum] + H2O [endoplasmic reticulum] + 4.28669e-05 prot_P08842 [extracellular] -> estrone [endoplasmic reticulum] + sulfate [endoplasmic reticulum] | several | - | - | -
(No1) | H2O [endoplasmic reticulum] + pregnenolone sulfate [endoplasmic reticulum] + 4.28669e-05 prot_P08842 [extracellular] -> pregnenolone [endoplasmic reticulum] + sulfate [endoplasmic reticulum] | several | - | - | -
(No1) | H+ [endoplasmic reticulum] + NADPH [endoplasmic reticulum] + O2 [endoplasmic reticulum] + pregnenolone [endoplasmic reticulum] + 2.17865e-05 prot_P05093 [extracellular] -> 17alpha-hydroxypregnenolone [endoplasmic reticulum] + H2O [endoplasmic reticulum] + NADP+ [endoplasmic reticulum] | several | - | - | -
(No1) | cholesterol-sulfate [endoplasmic reticulum] + H2O [endoplasmic reticulum] + 4.28669e-05 prot_P08842 [extracellular] -> cholesterol [endoplasmic reticulum] + sulfate [endoplasmic reticulum] | several | - | - | -
(No1) | cholesterol [endoplasmic reticulum] + H+ [endoplasmic reticulum] + NADPH [endoplasmic reticulum] + O2 [endoplasmic reticulum] + 0.0347222 prot_P22680 [extracellular] -> 7alpha-hydroxycholesterol [endoplasmic reticulum] + H2O [endoplasmic reticulum] + NADP+ [endoplasmic reticulum] | several | - | - | -
(No1) | 7alpha-hydroxycholesterol [endoplasmic reticulum] + NAD+ [endoplasmic reticulum] + 0.0015753 prot_Q9H2F3 [extracellular] -> 7alpha-hydroxycholest-4-en-3-one [endoplasmic reticulum] + H+ [endoplasmic reticulum] + NADH [endoplasmic reticulum] | several | - | - | -
(No1) | 7alpha-hydroxycholest-4-en-3-one [endoplasmic reticulum] + H+ [endoplasmic reticulum] + NADPH [endoplasmic reticulum] + O2 [endoplasmic reticulum] + 0.000614915 prot_Q9UNU6 [extracellular] -> 7alpha,12alpha-dihydroxycholest-4-en-3-one [endoplasmic reticulum] + H2O [endoplasmic reticulum] + NADP+ [endoplasmic reticulum] | several | - | - | -
(No1) | 7alpha-hydroxycholest-4-en-3-one [endoplasmic reticulum] + H+ [endoplasmic reticulum] + NADH [endoplasmic reticulum] + O2 [endoplasmic reticulum] + 0.000614915 prot_Q9UNU6 [extracellular] -> 7alpha,12alpha-dihydroxycholest-4-en-3-one [endoplasmic reticulum] + H2O [endoplasmic reticulum] + NAD+ [endoplasmic reticulum] | several | - | - | -
(No1) | 7alpha-hydroxycholesterol [endoplasmic reticulum] + NADP+ [endoplasmic reticulum] + 0.0015753 prot_Q9H2F3 [extracellular] -> 7alpha-hydroxycholest-4-en-3-one [endoplasmic reticulum] + H+ [endoplasmic reticulum] + NADPH [endoplasmic reticulum] | several | - | - | -
(No1) | cholesterol [endoplasmic reticulum] + H+ [endoplasmic reticulum] + NADPH [endoplasmic reticulum] + O2 [endoplasmic reticulum] + 5.4102e-08 prot_O95992 [extracellular] -> 25-hydroxycholesterol [endoplasmic reticulum] + H2O [endoplasmic reticulum] + NADP+ [endoplasmic reticulum] | several | - | - | -
(No1) | 25-hydroxycholesterol [endoplasmic reticulum] + H+ [endoplasmic reticulum] + NADPH [endoplasmic reticulum] + O2 [endoplasmic reticulum] + 0.00841751 prot_O75881 [extracellular] -> cholest-5-ene-3beta,7alpha,25-triol [endoplasmic reticulum] + H2O [endoplasmic reticulum] + NADP+ [endoplasmic reticulum] | several | - | - | -
(No1) | cholesterol [endoplasmic reticulum] + H+ [endoplasmic reticulum] + NADPH [endoplasmic reticulum] + O2 [endoplasmic reticulum] + 5.4102e-08 prot_O95992 [extracellular] -> 20-hydroxycholesterol [endoplasmic reticulum] + H2O [endoplasmic reticulum] + NADP+ [endoplasmic reticulum] | several | - | - | -
(No1) | cholesterol [endoplasmic reticulum] + H+ [endoplasmic reticulum] + NADPH [endoplasmic reticulum] + O2 [endoplasmic reticulum] + 5.4102e-08 prot_O95992 [extracellular] -> 26-hydroxycholesterol [endoplasmic reticulum] + H2O [endoplasmic reticulum] + NADP+ [endoplasmic reticulum] | several | - | - | -
(No1) | dehydroepiandrosterone sulfate [endoplasmic reticulum] + H2O [endoplasmic reticulum] + 4.28669e-05 prot_P08842 [extracellular] -> dehydroepiandrosterone [endoplasmic reticulum] + sulfate [endoplasmic reticulum] | several | - | - | -
(No1) | 5.68053e-08 prot_P14060 [extracellular] + pmet_HMR_7954 [endoplasmic reticulum] -> 4-androstene-3,17-dione [endoplasmic reticulum] + H+ [endoplasmic reticulum] + NADH [endoplasmic reticulum] | several | - | - | -
(No2) | 5.68053e-08 prot_P26439 [extracellular] + pmet_HMR_7954 [endoplasmic reticulum] -> 4-androstene-3,17-dione [endoplasmic reticulum] + H+ [endoplasmic reticulum] + NADH [endoplasmic reticulum] | several | - | - | -
(No1) | pmet_HMR_7955 [endoplasmic reticulum] + 4.78927e-05 prot_P37059 [extracellular] -> NAD+ [endoplasmic reticulum] + testosterone [endoplasmic reticulum] | several | - | - | -
(No1) | H+ [endoplasmic reticulum] + NADPH [endoplasmic reticulum] + O2 [endoplasmic reticulum] + testosterone [endoplasmic reticulum] + 2.17865e-05 prot_Q9HB55 [extracellular] -> 19-hydroxytestosterone [endoplasmic reticulum] + H2O [endoplasmic reticulum] + NADP+ [endoplasmic reticulum] | several | - | - | -
(No1) | H+ [endoplasmic reticulum] + NADPH [endoplasmic reticulum] + O2 [endoplasmic reticulum] + testosterone [endoplasmic reticulum] + 2.17865e-05 prot_P24462 [extracellular] -> 6beta-hydroxytestosterone [endoplasmic reticulum] + H2O [endoplasmic reticulum] + NADP+ [endoplasmic reticulum] | several | - | - | -
(No2) | 4.78927e-05 prot_Q92506 [extracellular] + pmet_HMR_7955 [endoplasmic reticulum] -> NAD+ [endoplasmic reticulum] + testosterone [endoplasmic reticulum] | several | - | - | -
(No3) | pmet_HMR_7955 [endoplasmic reticulum] + 4.78927e-05 prot_O14756 [extracellular] -> NAD+ [endoplasmic reticulum] + testosterone [endoplasmic reticulum] | several | - | - | -
(No1) | 3.03334e-07 prot_Q9BY64 [extracellular] + pmet_HMR_7959 [endoplasmic reticulum] -> testosterone glucuronide [endoplasmic reticulum] + UDP [endoplasmic reticulum] | several | - | - | -
(No2) | 3.03334e-07 prot_P16662 [extracellular] + pmet_HMR_7959 [endoplasmic reticulum] -> testosterone glucuronide [endoplasmic reticulum] + UDP [endoplasmic reticulum] | several | - | - | -
(No3) | 3.03334e-07 prot_O75795 [extracellular] + pmet_HMR_7959 [endoplasmic reticulum] -> testosterone glucuronide [endoplasmic reticulum] + UDP [endoplasmic reticulum] | several | - | - | -
(No4) | 3.03334e-07 prot_Q9HAW9 [extracellular] + pmet_HMR_7959 [endoplasmic reticulum] -> testosterone glucuronide [endoplasmic reticulum] + UDP [endoplasmic reticulum] | several | - | - | -
(No5) | 3.03334e-07 prot_Q9HAW8 [extracellular] + pmet_HMR_7959 [endoplasmic reticulum] -> testosterone glucuronide [endoplasmic reticulum] + UDP [endoplasmic reticulum] | several | - | - | -
(No1) | 3.03334e-07 prot_Q9HAW9 [extracellular] + pmet_HMR_7962 [endoplasmic reticulum] -> estrone-glucuronide [endoplasmic reticulum] + UDP [endoplasmic reticulum] | several | - | - | -
(No2) | 3.03334e-07 prot_Q9HAW8 [extracellular] + pmet_HMR_7962 [endoplasmic reticulum] -> estrone-glucuronide [endoplasmic reticulum] + UDP [endoplasmic reticulum] | several | - | - | -
(No1) | 3.03334e-07 prot_Q9BY64 [extracellular] + pmet_HMR_7965 [endoplasmic reticulum] -> androsterone-glucuronide [endoplasmic reticulum] + UDP [endoplasmic reticulum] | several | - | - | -
(No2) | 3.03334e-07 prot_P16662 [extracellular] + pmet_HMR_7965 [endoplasmic reticulum] -> androsterone-glucuronide [endoplasmic reticulum] + UDP [endoplasmic reticulum] | several | - | - | -
(No3) | 3.03334e-07 prot_O75795 [extracellular] + pmet_HMR_7965 [endoplasmic reticulum] -> androsterone-glucuronide [endoplasmic reticulum] + UDP [endoplasmic reticulum] | several | - | - | -
(No4) | 3.03334e-07 prot_Q9HAW9 [extracellular] + pmet_HMR_7965 [endoplasmic reticulum] -> androsterone-glucuronide [endoplasmic reticulum] + UDP [endoplasmic reticulum] | several | - | - | -
(No5) | 3.03334e-07 prot_Q9HAW8 [extracellular] + pmet_HMR_7965 [endoplasmic reticulum] -> androsterone-glucuronide [endoplasmic reticulum] + UDP [endoplasmic reticulum] | several | - | - | -
(No1) | 4.78927e-05 prot_O14756 [extracellular] + pmet_HMR_7968 [endoplasmic reticulum] -> estradiol-17beta [endoplasmic reticulum] + NAD+ [endoplasmic reticulum] | several | - | - | -
(No2) | 4.78927e-05 prot_P37059 [extracellular] + pmet_HMR_7968 [endoplasmic reticulum] -> estradiol-17beta [endoplasmic reticulum] + NAD+ [endoplasmic reticulum] | several | - | - | -
(No3) | pmet_HMR_7968 [endoplasmic reticulum] + 4.78927e-05 prot_P14061 [extracellular] -> estradiol-17beta [endoplasmic reticulum] + NAD+ [endoplasmic reticulum] | several | - | - | -
(No4) | 5.44662e-07 prot_Q92506 [extracellular] + pmet_HMR_7968 [endoplasmic reticulum] -> estradiol-17beta [endoplasmic reticulum] + NAD+ [endoplasmic reticulum] | several | - | - | -
(No5) | pmet_HMR_7968 [endoplasmic reticulum] + 4.78927e-05 prot_P56937 [extracellular] -> estradiol-17beta [endoplasmic reticulum] + NAD+ [endoplasmic reticulum] | several | - | - | -
(No6) | 5.44662e-07 prot_Q53GQ0 [extracellular] + pmet_HMR_7968 [endoplasmic reticulum] -> estradiol-17beta [endoplasmic reticulum] + NAD+ [endoplasmic reticulum] | several | - | - | -
(No7) | 4.78927e-05 prot_Q8NBQ5 [extracellular] + pmet_HMR_7968 [endoplasmic reticulum] -> estradiol-17beta [endoplasmic reticulum] + NAD+ [endoplasmic reticulum] | several | - | - | -
(No1) | 0.00016835 prot_P14060 [extracellular] + pmet_HMR_7971 [endoplasmic reticulum] -> 5alpha-androstane-3,17-dione [endoplasmic reticulum] + H2O [endoplasmic reticulum] + NAD+ [endoplasmic reticulum] | several | - | - | -
(No2) | 0.00016835 prot_P26439 [extracellular] + pmet_HMR_7971 [endoplasmic reticulum] -> 5alpha-androstane-3,17-dione [endoplasmic reticulum] + H2O [endoplasmic reticulum] + NAD+ [endoplasmic reticulum] | several | - | - | -
(No1) | 5.68053e-08 prot_P14060 [extracellular] + pmet_HMR_7972 [endoplasmic reticulum] -> 5alpha-androstane-3,17-dione [endoplasmic reticulum] + H2O [endoplasmic reticulum] + NADP+ [endoplasmic reticulum] | several | - | - | -
(No2) | 5.68053e-08 prot_P26439 [extracellular] + pmet_HMR_7972 [endoplasmic reticulum] -> 5alpha-androstane-3,17-dione [endoplasmic reticulum] + H2O [endoplasmic reticulum] + NADP+ [endoplasmic reticulum] | several | - | - | -
(No1) | 0.00231481 prot_P14060 [extracellular] + pmet_HMR_7973 [cytosol] -> 17alpha-hydroxyprogesterone [cytosol] + H+ [cytosol] + NADH [cytosol] | several | - | - | -
(No2) | 0.00231481 prot_P26439 [extracellular] + pmet_HMR_7973 [cytosol] -> 17alpha-hydroxyprogesterone [cytosol] + H+ [cytosol] + NADH [cytosol] | several | - | - | -
(No1) | 3.03334e-07 prot_Q9HAW9 [extracellular] + pmet_HMR_7980 [endoplasmic reticulum] -> etiocholan-3alpha-ol-17-one 3-glucuronide [endoplasmic reticulum] + UDP [endoplasmic reticulum] | several | - | - | -
(No2) | 3.03334e-07 prot_Q9HAW8 [extracellular] + pmet_HMR_7980 [endoplasmic reticulum] -> etiocholan-3alpha-ol-17-one 3-glucuronide [endoplasmic reticulum] + UDP [endoplasmic reticulum] | several | - | - | -
(No1) | 3.03334e-07 prot_Q9BY64 [extracellular] + pmet_HMR_7984 [endoplasmic reticulum] -> 16-glucuronide-estriol [endoplasmic reticulum] + UDP [endoplasmic reticulum] | several | - | - | -
(No2) | 3.03334e-07 prot_P06133 [extracellular] + pmet_HMR_7984 [endoplasmic reticulum] -> 16-glucuronide-estriol [endoplasmic reticulum] + UDP [endoplasmic reticulum] | several | - | - | -
(No3) | 3.03334e-07 prot_Q9HAW9 [extracellular] + pmet_HMR_7984 [endoplasmic reticulum] -> 16-glucuronide-estriol [endoplasmic reticulum] + UDP [endoplasmic reticulum] | several | - | - | -
(No4) | 3.03334e-07 prot_Q9HAW8 [extracellular] + pmet_HMR_7984 [endoplasmic reticulum] -> 16-glucuronide-estriol [endoplasmic reticulum] + UDP [endoplasmic reticulum] | several | - | - | -
(No1) | 3.03334e-07 prot_Q9BY64 [extracellular] + pmet_HMR_7987 [endoplasmic reticulum] -> 5alpha-dihydrotestosterone-glucuronide [endoplasmic reticulum] + UDP [endoplasmic reticulum] | several | - | - | -
(No2) | 3.03334e-07 prot_P06133 [extracellular] + pmet_HMR_7987 [endoplasmic reticulum] -> 5alpha-dihydrotestosterone-glucuronide [endoplasmic reticulum] + UDP [endoplasmic reticulum] | several | - | - | -
(No3) | 3.03334e-07 prot_Q9HAW9 [extracellular] + pmet_HMR_7987 [endoplasmic reticulum] -> 5alpha-dihydrotestosterone-glucuronide [endoplasmic reticulum] + UDP [endoplasmic reticulum] | several | - | - | -
(No4) | 3.03334e-07 prot_Q9HAW8 [extracellular] + pmet_HMR_7987 [endoplasmic reticulum] -> 5alpha-dihydrotestosterone-glucuronide [endoplasmic reticulum] + UDP [endoplasmic reticulum] | several | - | - | -
(No1) | 0.0981547 prot_P05093 [extracellular] + pmet_HMR_1959 [cytosol] -> acetate [cytosol] + dehydroepiandrosterone [cytosol] + H2O [cytosol] + NADP+ [cytosol] | several | - | - | -
(No2) | pmet_HMR_1959 [cytosol] + 0.0524109 prot_Q9BYV7 [extracellular] -> acetate [cytosol] + dehydroepiandrosterone [cytosol] + H2O [cytosol] + NADP+ [cytosol] | several | - | - | -
(No1) | 0.0981547 prot_P05093 [extracellular] + pmet_HMR_1960 [endoplasmic reticulum] -> acetate [endoplasmic reticulum] + dehydroepiandrosterone [endoplasmic reticulum] + H2O [endoplasmic reticulum] + NADP+ [endoplasmic reticulum] | several | - | - | -
(No2) | 0.0524109 prot_Q9BYV7 [extracellular] + pmet_HMR_1960 [endoplasmic reticulum] -> acetate [endoplasmic reticulum] + dehydroepiandrosterone [endoplasmic reticulum] + H2O [endoplasmic reticulum] + NADP+ [endoplasmic reticulum] | several | - | - | -
(No1) | 5.68053e-08 prot_P14060 [extracellular] + pmet_HMR_1967 [cytosol] -> 5-androstene-3,17-dione [cytosol] + H+ [cytosol] + NADH [cytosol] | several | - | - | -
(No2) | 5.68053e-08 prot_P26439 [extracellular] + pmet_HMR_1967 [cytosol] -> 5-androstene-3,17-dione [cytosol] + H+ [cytosol] + NADH [cytosol] | several | - | - | -
(No1) | 5.68053e-08 prot_P14060 [extracellular] + pmet_HMR_1968 [endoplasmic reticulum] -> 5-androstene-3,17-dione [endoplasmic reticulum] + H+ [endoplasmic reticulum] + NADH [endoplasmic reticulum] | several | - | - | -
(No2) | 5.68053e-08 prot_P26439 [extracellular] + pmet_HMR_1968 [endoplasmic reticulum] -> 5-androstene-3,17-dione [endoplasmic reticulum] + H+ [endoplasmic reticulum] + NADH [endoplasmic reticulum] | several | - | - | -
(No1) | 2.04248e-05 prot_P14060 [extracellular] + pmet_HMR_1970 [cytosol] -> 4-androstene-3,17-dione [cytosol] + NADH [cytosol] | several | - | - | -
(No1) | 4-androstene-3,17-dione [cytosol] + H+ [cytosol] + NADPH [cytosol] + 0.00277778 prot_P51857 [extracellular] -> 5alpha-androstane-3,17-dione [cytosol] + NADP+ [cytosol] | several | - | - | -
(reversible) (No1) | 5alpha-androstane-3,17-dione [cytosol] + NADP+ [cytosol] + 0.0014245 prot_P51857 [extracellular] -> 4-androstene-3,17-dione [cytosol] + H+ [cytosol] + NADPH [cytosol] | several | - | - | -
(No2) | 2.04248e-05 prot_P26439 [extracellular] + pmet_HMR_1970 [cytosol] -> 4-androstene-3,17-dione [cytosol] + NADH [cytosol] | several | - | - | -
(No1) | 2.04248e-05 prot_P14060 [extracellular] + pmet_HMR_1971 [endoplasmic reticulum] -> 4-androstene-3,17-dione [endoplasmic reticulum] + NADH [endoplasmic reticulum] | several | - | - | -
(No2) | 2.04248e-05 prot_P26439 [extracellular] + pmet_HMR_1971 [endoplasmic reticulum] -> 4-androstene-3,17-dione [endoplasmic reticulum] + NADH [endoplasmic reticulum] | several | - | - | -
(No1) | 4.78927e-05 prot_O14756 [extracellular] + pmet_HMR_1973 [cytosol] -> NADP+ [cytosol] + testosterone [cytosol] | several | - | - | -
(No2) | 4.78927e-05 prot_P37059 [extracellular] + pmet_HMR_1973 [cytosol] -> NADP+ [cytosol] + testosterone [cytosol] | several | - | - | -
(No3) | 4.78927e-05 prot_P14061 [extracellular] + pmet_HMR_1973 [cytosol] -> NADP+ [cytosol] + testosterone [cytosol] | several | - | - | -
(No4) | 4.78927e-05 prot_Q92506 [extracellular] + pmet_HMR_1973 [cytosol] -> NADP+ [cytosol] + testosterone [cytosol] | several | - | - | -
(No5) | pmet_HMR_1973 [cytosol] + 0.00187688 prot_P37058 [extracellular] -> NADP+ [cytosol] + testosterone [cytosol] | several | - | - | -
(No6) | 0.000380518 prot_P56937 [extracellular] + pmet_HMR_1973 [cytosol] -> NADP+ [cytosol] + testosterone [cytosol] | several | - | - | -
(No7) | 4.78927e-05 prot_Q53GQ0 [extracellular] + pmet_HMR_1973 [cytosol] -> NADP+ [cytosol] + testosterone [cytosol] | several | - | - | -
(No8) | 0.000198413 prot_P42330 [extracellular] + pmet_HMR_1973 [cytosol] -> NADP+ [cytosol] + testosterone [cytosol] | several | - | - | -
(No9) | 4.78927e-05 prot_Q8NBQ5 [extracellular] + pmet_HMR_1973 [cytosol] -> NADP+ [cytosol] + testosterone [cytosol] | several | - | - | -
(No1) | 4.78927e-05 prot_O14756 [extracellular] + pmet_HMR_1974 [endoplasmic reticulum] -> NADP+ [endoplasmic reticulum] + testosterone [endoplasmic reticulum] | several | - | - | -
(No2) | 4.78927e-05 prot_P37059 [extracellular] + pmet_HMR_1974 [endoplasmic reticulum] -> NADP+ [endoplasmic reticulum] + testosterone [endoplasmic reticulum] | several | - | - | -
(No3) | 4.78927e-05 prot_P14061 [extracellular] + pmet_HMR_1974 [endoplasmic reticulum] -> NADP+ [endoplasmic reticulum] + testosterone [endoplasmic reticulum] | several | - | - | -
(No4) | 4.78927e-05 prot_Q92506 [extracellular] + pmet_HMR_1974 [endoplasmic reticulum] -> NADP+ [endoplasmic reticulum] + testosterone [endoplasmic reticulum] | several | - | - | -
(No5) | 0.00187688 prot_P37058 [extracellular] + pmet_HMR_1974 [endoplasmic reticulum] -> NADP+ [endoplasmic reticulum] + testosterone [endoplasmic reticulum] | several | - | - | -
(No6) | 0.000380518 prot_P56937 [extracellular] + pmet_HMR_1974 [endoplasmic reticulum] -> NADP+ [endoplasmic reticulum] + testosterone [endoplasmic reticulum] | several | - | - | -
(No7) | 4.78927e-05 prot_Q53GQ0 [extracellular] + pmet_HMR_1974 [endoplasmic reticulum] -> NADP+ [endoplasmic reticulum] + testosterone [endoplasmic reticulum] | several | - | - | -
(No8) | 0.000198413 prot_P42330 [extracellular] + pmet_HMR_1974 [endoplasmic reticulum] -> NADP+ [endoplasmic reticulum] + testosterone [endoplasmic reticulum] | several | - | - | -
(No9) | 4.78927e-05 prot_Q8NBQ5 [extracellular] + pmet_HMR_1974 [endoplasmic reticulum] -> NADP+ [endoplasmic reticulum] + testosterone [endoplasmic reticulum] | several | - | - | -
(No1) | pmet_HMR_1976 [cytosol] + 5.66316e-07 prot_Q9H8P0 [extracellular] -> 5-alpha-dihydrotestosterone [cytosol] + NADP+ [cytosol] | several | - | - | -
(No2) | pmet_HMR_1976 [cytosol] + 5.66316e-07 prot_P18405 [extracellular] -> 5-alpha-dihydrotestosterone [cytosol] + NADP+ [cytosol] | several | - | - | -
(No1) | 5.66316e-07 prot_Q9H8P0 [extracellular] + pmet_HMR_1977 [endoplasmic reticulum] -> 5-alpha-dihydrotestosterone [endoplasmic reticulum] + NADP+ [endoplasmic reticulum] | several | - | - | -
(No2) | 5.66316e-07 prot_P18405 [extracellular] + pmet_HMR_1977 [endoplasmic reticulum] -> 5-alpha-dihydrotestosterone [endoplasmic reticulum] + NADP+ [endoplasmic reticulum] | several | - | - | -
(No1) | 0.00231481 prot_P14060 [extracellular] + pmet_HMR_1982 [cytosol] -> H+ [cytosol] + NADH [cytosol] + pregn-5-ene-3,20-dione-17-ol [cytosol] | several | - | - | -
(No2) | 0.00231481 prot_P26439 [extracellular] + pmet_HMR_1982 [cytosol] -> H+ [cytosol] + NADH [cytosol] + pregn-5-ene-3,20-dione-17-ol [cytosol] | several | - | - | -
(No1) | 5.68053e-08 prot_P14060 [extracellular] + pmet_HMR_1983 [cytosol] -> 17alpha-hydroxyprogesterone [cytosol] | several | - | - | -
(No2) | 5.68053e-08 prot_P26439 [extracellular] + pmet_HMR_1983 [cytosol] -> 17alpha-hydroxyprogesterone [cytosol] | several | - | - | -
(No1) | 5.66316e-07 prot_Q9H8P0 [extracellular] + pmet_HMR_2015 [endoplasmic reticulum] -> 5alpha-androstane-3,17-dione [endoplasmic reticulum] + NADP+ [endoplasmic reticulum] | several | - | - | -
(No2) | 5.66316e-07 prot_P18405 [extracellular] + pmet_HMR_2015 [endoplasmic reticulum] -> 5alpha-androstane-3,17-dione [endoplasmic reticulum] + NADP+ [endoplasmic reticulum] | several | - | - | -
(No1) | 5.44662e-07 prot_P52895 [extracellular] + pmet_HMR_2016 [cytosol] -> androsterone [cytosol] + NAD+ [cytosol] | several | - | - | -
(No2) | 0.000474834 prot_Q04828 [extracellular] + pmet_HMR_2016 [cytosol] -> androsterone [cytosol] + NAD+ [cytosol] | several | - | - | -

Subsystem: Transport